Histidine metabolism in Roseburia inulinivorans (metagenomic species pangenome msp_0072)
Subsystem of Gut microbiome atlas model msp_0072, a genome-scale metabolic model of Roseburia inulinivorans (metagenomic species pangenome msp_0072). It holds 12 reactions.
The model file names no subsystems; reactions are grouped by the subsystem or pathway that their identifiers have in BiGG, VMH, KEGG or MetaCyc, so a group may be only a fragment of its pathway.

- ATP + PRPP => PPi + Phosphoribosyl-ATP in the cytosol. 1-(5-Phospho-D-ribosyl)-ATP:pyrophosphate phosphoribosyl-transferase (EC 2.4.2.17), no gene assigned.
- H2O + Phosphoribosyl-ATP => PPi + Phosphoribosyl-AMP in the cytosol. Phosphoribosyl-ATP pyrophosphohydrolase (EC 3.6.1.31), no gene assigned.
- H2O + Phosphoribosyl-AMP <=> phosphoribosylformiminoaicar-phosphate in the cytosol. 1-(5-phospho-D-ribosyl)-AMP 1,6-hydrolase (EC 3.5.4.19), no gene assigned.
- phosphoribosylformiminoaicar-phosphate <=> phosphoribulosylformimino-AICAR-phosphate in the cytosol. N-(5'-Phospho-D-ribosylformimino)-5-amino-1- (EC 5.3.1.16), no gene assigned.
- L-Glutamine + phosphoribulosylformimino-AICAR-phosphate => L-Glutamate + H+ + D-erythro-imidazol-glycerol-phosphate + AICAR in the cytosol. Imidazole-glycerol-3-phosphate synthase (EC 2.4.2.-, 4.1.3.-, 4.3.2.10), no gene assigned.
- L-Glutamate + 5-Formiminotetrahydrofolate <=> Tetrahydrofolate + N-Formimino-L-glutamate in the cytosol. 5-Formiminotetrahydrofolate:L-glutamate N-formiminotransferase (EC 2.1.2.5), no gene assigned.
- 2-Oxoglutarate + L-histidinol-phosphate <=> L-Glutamate + imidazole acetol-phosphate in the cytosol. 5-Amino-2-oxopentanoate:2-oxoglutarate aminotransferase (EC 2.6.1.9), no gene assigned.
- D-erythro-imidazol-glycerol-phosphate => H2O + imidazole acetol-phosphate in the cytosol. D-erythro-1-(Imidazol-4-yl)glycerol 3-phosphate hydro-lyase (EC 4.2.1.19), no gene assigned.
- H2O + NAD + L-Histidinal => NADH + 2 H+ + L-Histidine in the cytosol. L-Histidinal:NAD+ oxidoreductase (EC 1.1.1.23), no gene assigned.
- NADH + H+ + L-Histidinal => NAD + L-Histidinol in the cytosol. L-Histidinol:NAD+ oxidoreductase (EC 1.1.1.23), no gene assigned.
- H2O + L-histidinol-phosphate => Phosphate + H+ + L-Histidinol in the cytosol. L-Histidinol-phosphate phosphohydrolase (EC 3.1.3.15), no gene assigned.
- H2O + NAD + Imidazole acetaldehyde => NADH + 2 H+ + 4-Imidazoleacetate in the cytosol. Imidazole acetaldehyde:NAD+ oxidoreductase (EC 1.2.1.3), no gene assigned.